451.12 (emmamglass/PATHGENN), a genome-scale metabolic model of Legionella micdadei: subsystems with one or two reactions
The model file names no subsystems; reactions are grouped by the subsystem or pathway that their identifiers have in BiGG, VMH, KEGG or MetaCyc, so a group may be only a fragment of its pathway.
Identifiers like tmc:LMI_2775 are KEGG genes, often of other species, which seem to stand in for this genome's matching genes.

1. N-cyclohexylformamide hydro-lyase, EC 4.2.1.103
   N-Cyclohexylformamide + H+ ⇌ Cyclohexyl isocyanide + H2O  (cytosol)
   Genes: tmc:LMI_2775
2. epsilon-Caprolactone lactonohydrolase, EC 3.1.1.-, 3.1.1.17
   2-Oxepanone + H2O → 6-Hydroxyhexanoate + H+  (cytosol)
   Genes: kphy:AOZ06_24390
Subsystem: Caprolactam degradation

1. ATP:molybdopterin adenylyltransferase, EC 2.7.7.75
   Molybdopterin + ATP ⇌ 5'-O-{[({[(5aR,8R,9aR)-2-amino-4-oxo-6-sulfanyl-7-sulfido-3,5,5a,8,9a,10-hexahydro-4H-pyrano[3,2-g]pteridin-8-yl]methoxy}phosphinato)oxy]phosphinato}adenosine + PPi  (cytosol)
   Genes: rpne:NCTC8284_03738 or bbay:A4V04_07180
2. Adenylyl-Molybdopterin:Molybdate Molybdate Transferase (Amp-Forming), EC 2.10.1.1
   Molybdate + 5'-O-{[({[(5aR,8R,9aR)-2-amino-4-oxo-6-sulfanyl-7-sulfido-3,5,5a,8,9a,10-hexahydro-4H-pyrano[3,2-g]pteridin-8-yl]methoxy}phosphinato)oxy]phosphinato}adenosine + H+ ⇌ Mo-molybdopterin + AMP + H2O  (cytosol)
   Genes: iva:Isova_2221 or aai:AARI_04680
Subsystem: molybdenum cofactor biosynthesis

1. Atp:3'-Dephospho-Coa 5-Triphosphoribosyltransferase, EC 2.4.2.52, 2.7.8.25
   Dephospho-CoA + ATP ⇌ 2'-(5''-triphosphoribosyl)-3'-dephospho-CoA + Adenine  (cytosol)
   Genes: tmc:LMI_1331 or tmc:LMI_0899
Subsystem: citrate lyase activation

1. rxn04480
   Pyridoxamine phosphate + dTDP 1-ester with (6R)-5,6-dihydro-4-hydroxy-6-methyl-5-oxo-2H-pyran ⇌ Pyridoxal phosphate + dTDP-3-amino-2,3,6-trideoxy-D-threo-hexopyranos-4-ulose  (cytosol)
   Genes: brad:BF49_6200
Subsystem: Biosynthesis of vancomycin group antibiotics

1. Dtdp-3-Amino-3,4,6-Trideoxy-D-Glucose:2-Oxoglutarate Aminotransferase, EC 2.6.1.-
   L-Glutamate + dTDP-3-oxo-4,6-dideoxy-D-glucose ⇌ dTDP-3-amino-3,4,6-trideoxy-D-glucose + 2-Oxoglutarate  (cytosol)
   Genes: brad:BF49_6200
Subsystem: Polyketide sugar unit biosynthesis

1. 1-deoxy-1-imino-D-erythrose 4-phosphate synthase, EC 2.2.1.1
   ribose-5-phosphate + Aminofructose 6-phosphate ⇌ Iminoerythrose 4-phosphate + Sedoheptulose7-phosphate  (cytosol)
   Genes: tmc:LMI_2984
Subsystem: Biosynthesis of ansamycins

1. Propionate--Coa Ligase, EC 6.2.1.1, 6.2.1.17
   ATP + CoA + Propionate → PPi + AMP + H+ + Propionyl-CoA  (cytosol)
   Genes: tmc:LMI_0139 or lok:Loa_02491 or thb:N186_05780
Subsystem: beta-alanine biosynthesis II

1. Glutathione: 15-HPETE oxidoreductase, EC 1.11.1.9
   15(S)-HPETE + 2 GSH → Oxidized glutathione + 15(S)-HETE + H2O  (cytosol)
   Genes: lku:APS55_06785 or tmc:LMI_2777
2. Glutathione: 5-HPETE oxidoreductase, EC 1.11.1.9
   5(S)-HPETE + 2 GSH → 5-HETE + H2O + Oxidized glutathione  (cytosol)
   Genes: lku:APS55_06785 or tmc:LMI_2777
Subsystem: Arachidonic acid metabolism

1. acetyl-CoA:demethylphosphinothricin N-acetyltransferase, EC 2.3.1.-, 2.3.1.183
   Demethylphosphinothricin + Acetyl-CoA ⇌ N-Adpt + CoA + H+  (cytosol)
   Genes: ag:CAA35093
2. Phosphonoacetate phosphonohydrolase, EC 3.11.1.2
   Fosfonet + H2O → Phosphate + Acetate + H+  (cytosol)
   Genes: smag:AN936_06190
Subsystem: Phosphonate and phosphinate metabolism

1. 4-epimerase, EC 5.1.3.2
   UDP-glucose ⇌ UDP-galactose  (cytosol)
   Genes: mtu:Rv0806c or ceu:A7L45_16770 or tmc:LMI_1076 or vne:CFK40_07075 or aaj:BOQ57_14805 or mtho:MOTHE_c06240 or drm:Dred_1895 or tmc:LMI_1074
2. ATP:D-tagatose-6-phosphate 1-phosphotransferase, EC 2.7.1.11, 2.7.1.144, 2.7.1.56
   D-Tagatose 6-phosphate + ATP ⇌ D-Tagatose 1,6-biphosphate + ADP + H+  (cytosol)
   Genes: tmc:LMI_2413
Subsystem: Galactose metabolism

1. Sulfatide sulfohydrolase, EC 3.1.6.1, 3.1.6.8
   Sulfatide + H2O ⇌ Sulfate + Cerebroside + H+  (cytosol)
   Genes: pcay:FRD00_07775
Subsystem: Sphingolipid metabolism

1. Propanoyl-Coa:Nadp+ 2-Oxidoreductase, Nucleus, EC 1.3.1.-, 1.3.1.84
   NADP + Propionyl-CoA ⇌ NADPH + H+ + Acrylyl-CoA  (cytosol)
   Genes: mbd:MEBOL_000911
Subsystem: Carbon fixation pathways in prokaryotes

1. Retinol Dehydrogenase, EC 1.1.1.1, 1.1.1.105
   Retinol + NAD ⇌ Retinal + NADH + H+  (cytosol)
   Genes: gmc:GY4MC1_3092 or reh:H16_B1699 or lil:LA_0325 or tmc:LMI_1192 or sca:SCA_2269 or hya:HY04AAS1_1631 or tmc:LMI_2558
Subsystem: Retinol metabolism

1. 4-Methylcatechol:oxygen 2,3-oxidoreductase(decyclizing), EC 1.13.11.2
   4-Methylcatechol + O2 → 2-Hydroxy-5-methyl-cis,cis-muconic semialdehyde + H+  (cytosol)
   Genes: ssp:SSP1577
2. 3-Methylcatechol:oxygen 2,3-oxidoreductase(decyclizing), EC 1.13.11.2
   3-Methylcatechol + O2 → 2-Hydroxy-6-oxo-hept-2,4-dienoate + H+  (cytosol)
   Genes: ssp:SSP1577
Subsystem: Xylene degradation

1. Putrescine:putrescine 4-aminobutyltransferase (ammonia-forming), EC 2.5.1.44
   2 Putrescine ⇌ Homospermidine + NH3  (cytosol)
   Genes: tmc:LMI_1387
Subsystem: Tropane, piperidine and pyridine alkaloid biosynthesis

1. 4-amino-5-aminomethyl-2-methylpyrimidine aminohydrolase, EC 3.5.99.2
   NH3 + Toxopyrimidine → (4-amino-2-methylpyrimidin-5-yl)methanaminium + H2O + H+  (cytosol)
   Genes: tmc:LMI_0190
Subsystem: base-degraded thiamine salvage

1. GALU, EC 2.7.7.9
   UTP + Glucose-1-phosphate ⇌ PPi + UDP-glucose  (cytosol)
   Genes: tmc:LMI_1169
2. 2,5-dioxopentanoate:NADP+ 5-oxidoreductase, EC 1.2.1.26, 1.2.1.3
   2,5-Dioxopentanoate + H2O + NADP ⇌ NADPH + 2-Oxoglutarate + 2 H+  (cytosol)
   Genes: tmc:LMI_1553
Subsystem: Pentose and glucuronate interconversions

1. Pyruvate Dehydrogenase, EC 1.2.1.-, 1.2.1.M10, 1.2.4.1
   NAD + CoA + Pyruvate ⇌ NADH + CO2 + Acetyl-CoA  (cytosol)
   Genes: talb:FTW19_03295 or dor:Desor_4331 or bha:BH1825 or tmc:LMI_1826 or tmc:LMI_1478 or tmc:LMI_1477 or tmc:LMI_1825 or dmr:Deima_0994 or tmc:LMI_1479 or tmc:LMI_1824
Subsystem: pyruvate fermentation to acetate and lactate I

1. 2-Oxoglutarate dehydrogenase complex, EC 1.2.1.M9, 1.2.4.2, 1.8.1.4
   NAD + CoA + 2-Oxoglutarate ⇌ NADH + CO2 + Succinyl-CoA  (cytosol)
   Genes: talb:FTW19_03295 or bha:BH1825 or tmc:LMI_0285 or tmc:LMI_0284 or tmc:LMI_1824
Subsystem: superpathway of cytosolic glycolysis (plants), pyruvate dehydrogenase and TCA cycle

1. 15-cis-phytoene:plastoquinone oxidoreductase, EC 1.3.5.5
   15-cis-Phytoene + Plastoquinone ⇌ (15Z,9'Z)-di-cis-phytofluene + Plastoquinol  (cytosol)
   Genes: ote:Oter_4135
2. 15,9'-dicis-phytofluene:plastoquinone oxidoreductase, EC 1.3.5.5
   Plastoquinone + (15Z,9'Z)-di-cis-phytofluene ⇌ Plastoquinol + (6E,10Z,12E,14E,16Z,18E,20E,22Z,26E)-2,6,10,14,19,23,27,31-octamethyldotriaconta-2,6,10,12,14,16,18,20,22,26,30-undecaene  (cytosol)
   Genes: ote:Oter_4135
Subsystem: Carotenoid biosynthesis

1. Carbonic acid hydro-lyase, EC 4.2.1.1
   H+ + H2CO3 ⇌ H2O + CO2  (cytosol)
   Genes: tmc:LMI_1445 or thu:AC731_016760 or alg:AQULUS_11450 or tmc:LMI_1312 or tmc:LMI_2459
Subsystem: cyanate degradation

1. R05506, EC 2.3.1.-, 2.3.1.16
   Benzoyl acetyl-CoA + CoA ⇌ Benzoyl-CoA + Acetyl-CoA  (cytosol)
   Genes: tmc:LMI_1555
Subsystem: Ethylbenzene degradation

1. Cmp-3-Deoxy-D-Manno-Oct-2-Ulosonate:(Kdo)2-Lipid Iva 3-Deoxy-D-Manno-Oct-2-Ulosonate Transferase [(2->8) Glycosidic Bond-Forming], EC 2.4.99.14
   CMP-KDO + kdo2-lipid iva ⇌ Kdo3-lipid IVA + CMP + H+  (cytosol)
   Genes: tmc:LMI_2493 or hor:Hore_18890
Subsystem: Kdo transfer to lipid IVA III (Chlamydia)

1. Glu-Trna(Gln):L-Glutamine Amido-Ligase(Adp-Forming), EC 6.3.5.7
   Glu-tRNA(Gln) + H2O + ATP + L-Glutamine ⇌ Gln-tRNA(Gln) + ADP + Phosphate + L-Glutamate + H+  (cytosol)
   Genes: tmc:LMI_1925 or tmc:LMI_1923 or tmc:LMI_1924
2. Asp-tRNA(Asn):L-glutamine amido-ligase (ADP-forming), EC 6.3.5.6
   Asn-tRNA(Asn) + ADP + Phosphate + L-Glutamate + 2 H+ ⇌ Asp-tRNA(Asn) + H2O + ATP + L-Glutamine  (cytosol)
   Genes: tmc:LMI_1925 or tmc:LMI_1923 or tmc:LMI_1924
Subsystem: Aminoacyl-tRNA biosynthesis

1. R08911, EC 5.1.3.-
   Butirosin B ⇌ Butirosin A  (cytosol)
   Genes: ag:BAE07070
Subsystem: Butirosin and neomycin biosynthesis

1. D-Glucuronolactone:NAD+ oxidoreductase, EC 1.2.1.3
   Glucurone + 2 H2O + NAD ⇌ D-Glucarate + NADH + 3 H+  (cytosol)
   Genes: tmc:LMI_1553
Subsystem: Ascorbate and aldarate metabolism

1. D-Arabinose-5-Phosphate Aldose-Ketose-Isomerase, EC 5.3.1.13
   D-Ribulose5-phosphate ⇌ D-Arabinose5-phosphate  (cytosol)
   Genes: tmc:LMI_1234
Subsystem: superpathway of (Kdo)2-lipid A biosynthesis

1. Udp-N-Acetyl-D-Glucosamine:Undecaprenyl-Phosphate N-Acetyl-D-Glucosamine Phosphotransferase, EC 2.7.8.33
   UDP-N-acetylglucosamine + Undecaprenylphosphate ⇌ Undecaprenyl diphospho N-acetyl-glucosamine + UMP  (cytosol)
   Genes: nmv:NITMOv2_3485 or gur:Gura_3046
Subsystem: enterobacterial common antigen biosynthesis

1. Dolichyl-phosphate beta-glucosyltransferase, EC 2.4.1.117
   Dolichyl phosphate + UDP-glucose + H+ ⇌ Dolichyl beta-D-glucosyl phosphate + UDP  (cytosol)
   Genes: rca:Rcas_1701
2. GDPmannose:dolichyl-phosphate O-beta-D-mannosyltransferase, EC 2.4.1.83
   H+ + GDP-mannose + Dolichyl phosphate ⇌ Dolichyl phosphate D-mannose + GDP  (cytosol)
   Genes: tmc:LMI_1165 or rpa:RPA4057
Subsystem: N-Glycan biosynthesis

1. S-adenosyl-L-methionine:pretetramid C-methyltransferase, EC 2.1.1.-, 2.1.1.M31
   1,3,10,11,12-pentahydroxytetracene-2-carboxamide + S-Adenosyl-L-methionine → 6-Methylpretetramide + S-Adenosyl-homocysteine + H+  (cytosol)
   Genes: lha:LHA_2056
Subsystem: Tetracycline biosynthesis

1. Atech2, EC 4.2.1.119, 4.2.1.17, 4.2.1.55
   3-Hydroxybutanoyl-CoA ⇌ H2O + Crotonyl-CoA  (cytosol)
   Genes: tmc:LMI_2021 or dex:HWD60_13890
Subsystem: unsaturated, even numbered fatty acid beta-oxidation

1. Phosphoenolpyruvate:glycerone phosphotransferase, EC 2.7.1.121
   Glycerone + Phosphoenolpyruvate → Pyruvate + Glycerone-phosphate  (cytosol)
   Genes: arca:HC352_05765
Subsystem: glycerol degradation V

1. N-Acetyl-D-galactosaminyl-(N-acetylneuraminyl)-D-galactosyl-D- glucosylceramide N-acetylhexosaminohydrolase, EC 3.2.1.52
   GM2 + H2O ⇌ N-Acetyl-beta-D-galactosamine + GM3  (cytosol)
   Genes: fbe:FF125_09250
Subsystem: Glycosphingolipid biosynthesis - ganglio series

1. O3-Acetyl-L-serine acetate-lyase (adding hydrogen sulfide), EC 2.5.1.47
   O-Acetyl-L-serine + Selenide ⇌ Selenocysteine + Acetate  (cytosol)
   Genes: tmc:LMI_1359 or pfla:Pflav_073950 or tmc:LMI_3045
Subsystem: superpathway of seleno-compound metabolism

1. Salicylate Nadh Oxygen Oxidoreductase 1 Hydroxylating Decarboxylating, EC 1.14.13.1
   SALC + NADH + O2 + 2 H+ → H2O + NAD + CO2 + Catechol  (cytosol)
   Genes: tmc:LMI_1626
Subsystem: Dioxin degradation

1. 1-Hydroxy-2-Naphthoate,Nadh:Oxygen Oxidoreductase (2-Hydroxylating, Decarboxylating), EC 1.14.13.1, 1.14.13.135
   1-Hydroxy-2-naphthoate + NADH + O2 + 2 H+ → 1,2-Naphthalenediol + H2O + NAD + CO2  (cytosol)
   Genes: tmc:LMI_1626
Subsystem: Polycyclic aromatic hydrocarbon degradation

1. octanoyl-[acp]:protein N6-octanoyltransferase, EC 2.3.1.181
   Apoprotein + Octanoyl-ACP ⇌ Protein N6-(octanoyl)lysine + H+ + ACP  (cytosol)
   Genes: tmc:LMI_1528
Subsystem: Lipoic acid metabolism

1. D-Arginine:2-oxoglutarate aminotransferase, EC 2.6.1.21
   D-Arginine + 2-Oxo acid ⇌ 2-Oxo-5-guanidinopentanoate + D-Amino acid  (cytosol)
   Genes: tmc:LMI_1530
2. D-Ornithine:2-oxoglutarate aminotransferase, EC 2.6.1.21
   D-Ornithine + 2-Oxo acid ⇌ 2-Oxo-5-aminovalerate + D-Amino acid  (cytosol)
   Genes: tmc:LMI_1530
Subsystem: D-Arginine and D-ornithine metabolism

1. acetyl-CoA:dTDP-3-amino-3,6-dideoxy-alpha-D-galactopyranose 3-N-acetyltransferase, EC 2.3.1.197
   dTDP-3-amino-3,6-dideoxy-alpha-D-galactopyranose + Acetyl-CoA → dTDP-3-N-acetyl-alpha-D-fucosamine + CoA + H+  (cytosol)
   Genes: ag:AAS55721
2. Dtdp-3-Amino-3,6-Dideoxy-Alpha-D-Galactopyranose:2-Oxoglutarate Aminotransferase, EC 2.6.1.90
   2-Oxoglutarate + dTDP-3-amino-3,6-dideoxy-alpha-D-galactopyranose ⇌ TDP-3-keto-6-deoxy--alphaD-galactose + L-Glutamate  (cytosol)
   Genes: ag:AAS55722
Subsystem: dTDP-3-acetamido-alpha-D-fucose biosynthesis

1. rxn04579, EC 1.13.11.83
   3-Dimethylallyl-4-hydroxyphenylpyruvate + O2 → 3-Dimethylallyl-4-hydroxymandelic acid + CO2  (cytosol)
   Genes: ag:AAF67511
2. rxn07160, EC 1.13.12.23
   O2 + 3-Dimethylallyl-4-hydroxymandelic acid → 3-Dimethylallyl-4-hydroxybenzoate + H2O + CO2  (cytosol)
   Genes: ag:AAF67511
Subsystem: Novobiocin biosynthesis

1. N-(5-Amino-5-Carboxypentanoyl)-L-Cysteinyl-D-Valine Synthase, EC 6.3.2.26
   H2O + 3 ATP + L-Cysteine + L-Valine + L-2-Aminoadipate → ACV + 3 PPi + 3 AMP + 6 H+  (cytosol)
   Genes: amyy:YIM_39185
Subsystem: Penicillin and cephalosporin biosynthesis

1. 5-fluoromuconolactone lactonohydrolase, EC 3.1.1.45
   5-Fluoromuconolactone + H2O ⇌ F- + 2 H+ + Maleylacetate  (cytosol)
   Genes: aba:Acid345_2787 or xba:C7S18_18470
2. 4-fluoromuconolactone lactonohydrolase, EC 3.1.1.45
   4-Fluoromuconolactone + H2O ⇌ 2 H+ + F- + Maleylacetate  (cytosol)
   Genes: aba:Acid345_2787 or xba:C7S18_18470
Subsystem: Fluorobenzoate degradation

1. Dienelactone Hydrolase, EC 3.1.1.45
   2-Chloro-5-methyl-cis-dienelactone + H2O ⇌ 2-Chloro-5-methylmaleylacetate + H+  (cytosol)
   Genes: aba:Acid345_2787 or xba:C7S18_18470
2. Dienelactone Hydrolase, EC 3.1.1.45
   3-Chloro-2-methylmaleylacetate + H+ → 3-Chloro-2-methyldienelactone + H2O  (cytosol)
   Genes: aba:Acid345_2787 or xba:C7S18_18470
Subsystem: Toluene degradation

1. 4-Methyl-2-Oxopentanoate:Nad+ Oxidoreductase (Coa-Mehtylpropanoylating), EC 1.2.1.25
   NAD + CoA + 4MOP ⇌ Isovaleryl-CoA + NADH + CO2  (cytosol)
Subsystem: L-leucine degradation I

1. RXN-9458.ce
   2 Fe2+ [extracellular] ⇌ 2 Fe2+ [cytosol]
Subsystem: iron reduction and absorption

1. RXN-8926
   3 H2O + H+ + Isobutyryl-CoA + 2 Malonyl-acyl-carrierprotein- ⇌ (E)-8-methyl-6-nonenoate + 4 O2 + CoA + 2 ACP  (cytosol)
2. rxn41088_c
   9 NADPH + 8 H+ + Isobutyryl-CoA + 2 Malonyl-acyl-carrierprotein- ⇌ 5 H2O + 9 NADP + CoA + 2 ACP + (E)-8-methyl-6-nonenoate  (cytosol)
Subsystem: capsaicin biosynthesis

1. Reduced Flavodoxin:Dinitrogen Oxidoreductase (Atp-Hydrolysing), EC 1.19.6.1
   6 Reduced-flavodoxins + H2O + ATP + 7 H+ + N2 ⇌ 6 Oxidized-flavodoxins + ADP + Phosphate + 2 NH3  (cytosol)
Subsystem: nitrogen fixation II (flavodoxin)

1. L-Aspartate-4-Semialdehyde Hydro-Lyase (Adding Pyruvate And Cyclizing), EC 4.2.1.52
   Pyruvate + L-Aspartate4-semialdehyde → Dihydrodipicolinate + 2 H2O + H+  (cytosol)
Subsystem: L-lysine biosynthesis I

1. Rxnqt-4383.M, EC 2.3.1.15
   Glycerol-3-phosphate + strcoa ⇌ CoA + 1-octadecanoyl-sn-glycerol 3-phosphate  (cytosol)
Subsystem: superpathway of phospholipid biosynthesis I (bacteria)

1. R09996
   2 NO ⇌ O2 + N2  (cytosol)
Subsystem: nitrite-dependent anaerobic methane oxidation